Lactobacillus reuteri strain KLR2007 (Tjmoutinho/Lactobacillus): Glycine, serine and threonine metabolism
Organism: Limosilactobacillus reuteri
12 reactions and 13 genes.
The model file names no subsystems; reactions are grouped by the subsystem or pathway that their identifiers have in BiGG, VMH, KEGG or MetaCyc, so a group may be only a fragment of its pathway.

1. ATP:L-aspartate 4-phosphotransferase, EC 2.7.2.4
   ATP + L-Aspartate <-> ADP + 4-Phospho-L-aspartate  (cytosol)
   Genes: 1598_._298_._peg_._1419

2. L-Aspartate-4-semialdehyde:NADP+ oxidoreductase (phosphorylating), EC 1.2.1.11
   NADPH + H+ + 4-Phospho-L-aspartate -> NADP + Phosphate + L-Aspartate4-semialdehyde  (cytosol)
   Genes: 1598_._298_._peg_._1426 or 1598_._298_._peg_._1426

3. ATP:(R)-glycerate 3-phosphotransferase, EC 2.7.1.31
   ATP + Glycerate <-> ADP + H+ + 3-Phosphoglycerate  (cytosol)
   Genes: 1598_._298_._peg_._1846

4. rxn12191, EC 1.1.1.-, 1.1.1.1
   NADP + Choline <-> NADPH + H+ + Betaine aldehyde  (cytosol)
   Genes: 1598_._298_._peg_._1959 or 1598_._298_._peg_._694 or 1598_._298_._peg_._992

5. choline dehydrogenase, EC 1.1.1.1
   NAD + Choline <-> NADH + H+ + Betaine aldehyde  (cytosol)
   Genes: 1598_._298_._peg_._1959 or 1598_._298_._peg_._694 or 1598_._298_._peg_._992

6. L-cystathionine cysteine-lyase (deaminating; 2-oxobutanoate-forming), EC 4.4.1.1
   H2O + Cystathionine -> NH3 + L-Cysteine + 2-Oxobutyrate  (cytosol)
   Genes: 1598_._298_._peg_._255

7. L-serine hydro-lyase (adding hydrogen sulfide, L-cysteine-forming), EC 4.2.1.22
   L-Serine + H+ + H2S <-> H2O + L-Cysteine  (cytosol)
   Genes: 1598_._298_._peg_._943

8. L-threonine acetaldehyde-lyase (glycine-forming), EC 4.1.2.5
   Glycine + Acetaldehyde -> L-Threonine  (cytosol)

9. L-serine ammonia-lyase, EC 4.2.1.13, 4.3.1.17, 4.3.1.19
   L-Serine -> NH3 + Pyruvate  (cytosol)
   Genes: 1598_._298_._peg_._1765 and 1598_._298_._peg_._1766

10. 5,10-Methylenetetrahydrofolate:glycine hydroxymethyltransferase, EC 2.1.2.1
   H2O + Glycine + 5-10-Methylenetetrahydrofolate <-> L-Serine + Tetrahydrofolate  (cytosol)
   Genes: 1598_._298_._peg_._1622

11. L-serine hydro-lyase [adding 1-C-(indol-3-yl)glycerol 3-phosphate; L-tryptophan and glyceraldehyde-3-phosphate-forming], EC 4.2.1.20
   L-Serine + Indoleglycerol phosphate -> H2O + L-Tryptophan + Glyceraldehyde3-phosphate  (cytosol)
   Genes: 1598_._298_._peg_._566

12. S-aminomethyldihydrolipoylprotein:(6S)-tetrahydrofolate aminomethyltransferase (ammonia-forming), EC 2.1.2.10
   Tetrahydrofolate + S-Aminomethyldihydrolipoylprotein -> NH3 + 5-10-Methylenetetrahydrofolate + Dihydrolipolprotein  (cytosol)
   Genes: 1598_._298_._peg_._329

Genes: 1598_._298_._peg_._1765, 1598_._298_._peg_._1766, 1598_._298_._peg_._1419, 1598_._298_._peg_._1846, 1598_._298_._peg_._1622, 1598_._298_._peg_._1426, 1598_._298_._peg_._1959, 1598_._298_._peg_._694, 1598_._298_._peg_._992, 1598_._298_._peg_._943, 1598_._298_._peg_._329, 1598_._298_._peg_._255, 1598_._298_._peg_._566